AGORA 1.03 Prevotella intermedia 17: Pyrimidine catabolism
Organism: Prevotella intermedia 17
12 reactions and 10 genes.

- dCMP + Water + proton ⇌ dUMP + Ammonium in the cytosol. DCMP Deaminase (EC 3.5.4.12), encoded by g.26179.CDS.1414.
- dUMP + Water → Deoxyuridine + hydrogenphosphate in the cytosol. 5-Nucleotidase (dUMP) (EC 3.1.3.5, 3.1.3.89), encoded by ((g.26179.CDS.1192 or g.26179.CDS.1460 or g.26179.CDS.1644)) or ((g.26179.CDS.740)).
- dCTP + 2 Water → dUMP + Ammonium + Diphosphate in the cytosol. dCTP aminohydrolase (dUMP-forming), encoded by g.26179.CDS.393.
- 5,6-dihydrouracil + Water → N-carbamoyl-beta-alaninate + proton in the cytosol. Dihydropyrimidinase (5, 6-Dihydrouracil) (EC 3.5.2.2), encoded by g.26179.CDS.1420.
- 5,6-dihydrothymine + Water → 3-Ureidoisobutyrate + proton in the cytosol. Dihydropyrimidinase (Dihydrothymine) (EC 3.5.2.2), encoded by g.26179.CDS.1420.
- dUTP + Water → dUMP + proton + Diphosphate in the cytosol. DUTP Diphosphatase (EC 3.6.1.-, 3.6.1.23, 3.6.1.9), encoded by ((g.26179.CDS.1040)) or ((g.26179.CDS.2123)).
- Water + UMP → hydrogenphosphate + Uridine in the cytosol. 5-Nucleotidase (UMP) (EC 3.1.3.5), encoded by g.26179.CDS.1460 or g.26179.CDS.1644 or g.26179.CDS.1192.
- dCMP + Water → Deoxycytidine + hydrogenphosphate in the cytosol. 5-Nucleotidase (dCMP) (EC 3.1.3.5, 3.1.3.89), encoded by g.26179.CDS.1192 or g.26179.CDS.1644 or g.26179.CDS.1460.
- Deoxycytidine + Water + proton → Deoxyuridine + Ammonium in the cytosol. Deoxycytidine Deaminase (EC 3.5.4.5), encoded by ((g.26179.CDS.393)) or ((g.26179.CDS.1521)).
- CMP + Water → Cytidine + hydrogenphosphate in the cytosol. 5-Nucleotidase (CMP) (EC 3.1.3.5, 3.1.3.91), encoded by g.26179.CDS.1644 or g.26179.CDS.1460 or g.26179.CDS.1192.
- Cytidine + Water + proton → Ammonium + Uridine in the cytosol. Cytidine Deaminase (EC 3.5.4.5), encoded by ((g.26179.CDS.393)) or ((g.26179.CDS.1521)).
- dTMP + Water → hydrogenphosphate + Thymidine in the cytosol. 5-Nucleotidase (dTMP) (EC 3.1.3.35, 3.1.3.5, 3.1.3.89), encoded by g.26179.CDS.1192 or g.26179.CDS.1460 or g.26179.CDS.1644.

Genes: g.26179.CDS.393, g.26179.CDS.1521, g.26179.CDS.1414, g.26179.CDS.1420, g.26179.CDS.1040, g.26179.CDS.2123, g.26179.CDS.1192, g.26179.CDS.1460, g.26179.CDS.1644, g.26179.CDS.740